Tryptophan metabolism - Sphingobacterium sp. 21
KEGG pathway shg00380
Organism: Sphingobacterium sp. 21 (Prokaryotes > Bacteria > Bacteroidota > Sphingobacterium)
Projected from a reference pathway through KEGG orthologs, so not all of it need apply to this organism.
Class: Metabolism > Amino acid metabolism

Reactions
  3-Hydroxyanthranilate => Cinnavalininate. 2 3-Hydroxyanthranilate + 4 Oxygen <=> Cinnavalininate + 2 Superoxide + 2 Hydrogen peroxide + 2 H+ (R02670, EC 1.11.1.21, 1.11.1.6). Catalysed by catalase: Sph21_1533, Sph21_4886, Sph21_5077; catalase-peroxidase: Sph21_2594.
  2-Oxoadipate => Glutaryl-CoA. 2-Oxoadipate + CoA + NAD+ <=> Glutaryl-CoA + CO2 + NADH + H+ (R01933, EC 1.2.1.-). Catalysed by dihydrolipoyl dehydrogenase: Sph21_1690, Sph21_3439; 2-oxoglutarate dehydrogenase E2 component (dihydrolipoamide succinyltransferase): Sph21_1685, Sph21_2539.
  Glutaryl-CoA => Crotonoyl-CoA. Glutaryl-CoA + Electron-transferring flavoprotein <=> Crotonoyl-CoA + Reduced electron-transferring flavoprotein + CO2 (R02488, EC 1.3.8.6). Catalysed by glutaryl-CoA dehydrogenase: Sph21_2999.
  Acetoacetyl-CoA => Acetyl-CoA. 2 Acetyl-CoA <=> CoA + Acetoacetyl-CoA (R00238, EC 2.3.1.9). Catalysed by acetyl-CoA C-acetyltransferase: Sph21_2475.
